Glycerophospholipid metabolism in Escherichia coli HM46 (part 2 of 2)
Subsystem of AGORA2 Escherichia coli HM46, a genome-scale metabolic model of Escherichia coli HM46, version 2.01. It holds 208 reactions and 71 genes.

- 1-isotetradecanoyl-sn-glycerol 3-phosphate (12-methyl-tridecanoyl, iso-C14) + fa1coa,Iso-C14:0 CoA Isotetradecanoyl-CoA → Coenzyme A + proton + 1,2-diisotetradecanoyl-sn-glycerol 3-phosphate (12-methyl-tridecanoyl, iso-C14) in the cytosol. isotetradecanoyl-1-acylglycerol-3-phosphate O-acyltransferase (EC 2.3.1.51), encoded by HM46_RS04695 or WP_000965712.1.
- CTP + proton + 1,2-diisotetradecanoyl-sn-glycerol 3-phosphate (12-methyl-tridecanoyl, iso-C14) → CDP-1,2-diisotetradecanoylglycerol (12-methyl-tridecanoyl, iso-C14) + Diphosphate in the cytosol. isotetradecanoyl-phosphatidate cytidylyltransferase (EC 2.7.7.41), encoded by HM46_RS09695 or WP_000922437.1 or HM46_RS00155.
- CDP-1,2-diisotetradecanoylglycerol (12-methyl-tridecanoyl, iso-C14) + Glycerol 3-phosphate → CMP + proton + Phosphatidylglycerophosphate (12-methyltridecanoyl, iso-C14) in the cytosol. isotetradecanoyl-CDPdiacylglycerolsn-glycerol-3-phosphate 3-phosphatidyltransferase (EC 2.7.8.5), encoded by HM46_RS09690 or WP_001160187.1 or HM46_RS15450.
- Water + Phosphatidylglycerophosphate (12-methyltridecanoyl, iso-C14) → Phosphatidylglycerol (12-methyltridecanoyl, iso-C14) + hydrogenphosphate in the cytosol. isotetradecanoyl-Phosphatidylglycerophosphate phosphohydrolase (EC 3.1.3.27), encoded by (WP_000154043.1 or HM46_RS06915) or (HM46_RS09205 or WP_001256550.1).
- CDP-1,2-diisotetradecanoylglycerol (12-methyl-tridecanoyl, iso-C14) + L-serine → CMP + proton + Phosphatidylserine (12-methyl-tridecanoyl, iso-C14) in the cytosol. isotetradecanoyl-CDPdiacylglycerol-serine O-phosphatidyltransferase (EC 2.7.8.8), encoded by HM46_RS21280.
- proton + Phosphatidylserine (12-methyl-tridecanoyl, iso-C14) → Carbon dioxide + Phosphatidylethanolamine (12-methyl-tridecanoyl, iso-C14) in the cytosol. isotetradecanoyl-phosphatidylserine decarboxylase (EC 4.1.1.65), encoded by HM46_RS12920.
- Glycerol 3-phosphate + proton + fa3coa,Iso-C15:0 CoA Isopentadecanoyl-CoA → 1-isopentadecanoyl-sn-glycerol 3-phosphate (13-methyl-tetradecanoyl, iso-C15) + Coenzyme A in the cytosol. isopentadecanoyl-glycerol-3-phosphate O-acyltransferase (EC 2.3.1.15), encoded by (WP_001272796.1 or HM46_RS13500) or (HM46_RS04935 and HM46_RS08005).
- 1-isopentadecanoyl-sn-glycerol 3-phosphate (13-methyl-tetradecanoyl, iso-C15) + fa3coa,Iso-C15:0 CoA Isopentadecanoyl-CoA → Coenzyme A + proton + 1,2-diisopentadecanoyl-sn-glycerol 3-phosphate (13-methyl-tetradecanoyl, iso-C15) in the cytosol. isopentadecanoyl-1-acylglycerol-3-phosphate O-acyltransferase (EC 2.3.1.51), encoded by WP_000965712.1 or HM46_RS04695.
- CTP + proton + 1,2-diisopentadecanoyl-sn-glycerol 3-phosphate (13-methyl-tetradecanoyl, iso-C15) → CDP-1,2-diisopentadecanoylglycerol (13-methyl-tetradecanoyl, iso-C15) + Diphosphate in the cytosol. isopentadecanoyl-phosphatidate cytidylyltransferase (EC 2.7.7.41), encoded by HM46_RS09695 or WP_000922437.1 or HM46_RS00155.
- CDP-1,2-diisopentadecanoylglycerol (13-methyl-tetradecanoyl, iso-C15) + Glycerol 3-phosphate → CMP + proton + Phosphatidylglycerophosphate (13-methyltetradecanoyl, iso-C15) in the cytosol. isopentadecanoyl-CDPdiacylglycerolsn-glycerol-3-phosphate 3-phosphatidyltransferase (EC 2.7.8.5), encoded by HM46_RS15450 or WP_001160187.1 or HM46_RS09690.
- Water + Phosphatidylglycerophosphate (13-methyltetradecanoyl, iso-C15) → Phosphatidylglycerol (13-methyltetradecanoyl, iso-C15) + hydrogenphosphate in the cytosol. isopentadecanoyl-Phosphatidylglycerophosphate phosphohydrolase (EC 3.1.3.27), encoded by (WP_000154043.1 or HM46_RS06915) or (WP_001256550.1 or HM46_RS09205).
- CDP-1,2-diisopentadecanoylglycerol (13-methyl-tetradecanoyl, iso-C15) + L-serine → CMP + proton + Phosphatidylserine (13-methyl-tetradecanoyl, iso-C15) in the cytosol. isopentadecanoyl-CDPdiacylglycerol-serine O-phosphatidyltransferase (EC 2.7.8.8), encoded by HM46_RS21280.
- proton + Phosphatidylserine (13-methyl-tetradecanoyl, iso-C15) → Carbon dioxide + Phosphatidylethanolamine (13-methyl-tetradecanoyl, iso-C15) in the cytosol. isopentadecanoyl-phosphatidylserine decarboxylase (EC 4.1.1.65), encoded by HM46_RS12920.
- Glycerol 3-phosphate + proton + fa6coa,Iso-C16:0 CoA Isohexadecanoyl-CoA → 1-isohexadecanoyl-sn-glycerol 3-phosphate (14-methyl-pentadecanoyl, iso-C16) + Coenzyme A in the cytosol. isohexadecanoyl-glycerol-3-phosphate O-acyltransferase (EC 2.3.1.15), encoded by (HM46_RS13500 or WP_001272796.1) or (HM46_RS08005 and HM46_RS04935).
- 1-isohexadecanoyl-sn-glycerol 3-phosphate (14-methyl-pentadecanoyl, iso-C16) + fa6coa,Iso-C16:0 CoA Isohexadecanoyl-CoA → Coenzyme A + proton + 1,2-diisohexadecanoyl-sn-glycerol 3-phosphate (14-methyl-pentadecanoyl, iso-C16) in the cytosol. isohexadecanoyl-1-acylglycerol-3-phosphate O-acyltransferase (EC 2.3.1.51), encoded by HM46_RS04695 or WP_000965712.1.
- CTP + proton + 1,2-diisohexadecanoyl-sn-glycerol 3-phosphate (14-methyl-pentadecanoyl, iso-C16) → CDP-1,2-diisohexadecanoylglycerol (14-methyl-pentadecanoyl, iso-C16) + Diphosphate in the cytosol. isohexadecanoyl-phosphatidate cytidylyltransferase (EC 2.7.7.41), encoded by HM46_RS09695 or WP_000922437.1 or HM46_RS00155.
- CDP-1,2-diisohexadecanoylglycerol (14-methyl-pentadecanoyl, iso-C16) + Glycerol 3-phosphate → CMP + proton + Phosphatidylglycerophosphate (14-methylpentadecanoyl, iso-C16) in the cytosol. isohexadecanoyl-CDPdiacylglycerolsn-glycerol-3-phosphate 3-phosphatidyltransferase (EC 2.7.8.5), encoded by HM46_RS15450 or HM46_RS09690 or WP_001160187.1.
- Water + Phosphatidylglycerophosphate (14-methylpentadecanoyl, iso-C16) → Phosphatidylglycerol (14-methylpentadecanoyl, iso-C16) + hydrogenphosphate in the cytosol. isohexadecanoyl-Phosphatidylglycerophosphate phosphohydrolase (EC 3.1.3.27), encoded by (HM46_RS06915 or WP_000154043.1) or (WP_001256550.1 or HM46_RS09205).
- CDP-1,2-diisohexadecanoylglycerol (14-methyl-pentadecanoyl, iso-C16) + L-serine → CMP + proton + Phosphatidylserine (14-methyl-pentadecanoyl, iso-C16) in the cytosol. isohexadecanoyl-CDPdiacylglycerol-serine O-phosphatidyltransferase (EC 2.7.8.8), encoded by HM46_RS21280.
- proton + Phosphatidylserine (14-methyl-pentadecanoyl, iso-C16) → Carbon dioxide + Phosphatidylethanolamine (14-methyl-pentadecanoyl, iso-C16) in the cytosol. isohexadecanoyl-phosphatidylserine decarboxylase (EC 4.1.1.65), encoded by HM46_RS12920.
- Glycerol 3-phosphate + fa11coa, Iso-C17:0 CoA Isoheptadecanoyl-CoA → 1-isoheptadecanoyl-sn-glycerol 3-phosphate (15-methyl-hexadecanoyl, iso-C17) + Coenzyme A in the cytosol. isoheptadecanoyl-glycerol-3-phosphate O-acyltransferase (EC 2.3.1.15), encoded by (HM46_RS13500 or WP_001272796.1) or (HM46_RS04935 and HM46_RS08005).
- 1-isoheptadecanoyl-sn-glycerol 3-phosphate (15-methyl-hexadecanoyl, iso-C17) + fa11coa, Iso-C17:0 CoA Isoheptadecanoyl-CoA → Coenzyme A + 1,2-diisoheptadecanoyl-sn-glycerol 3-phosphate (15-methyl-hexadecanoyl, iso-C17) in the cytosol. isoheptadecanoyl-1-acylglycerol-3-phosphate O-acyltransferase (EC 2.3.1.51), encoded by HM46_RS04695 or WP_000965712.1.
- CTP + proton + 1,2-diisoheptadecanoyl-sn-glycerol 3-phosphate (15-methyl-hexadecanoyl, iso-C17) → CDP-1,2-diisoheptadecanoylglycerol (15-methyl-hexadecanoyl, iso-C17) + Diphosphate in the cytosol. isoheptadecanoyl-phosphatidate cytidylyltransferase (EC 2.7.7.41), encoded by HM46_RS00155 or HM46_RS09695 or WP_000922437.1.
- CDP-1,2-diisoheptadecanoylglycerol (15-methyl-hexadecanoyl, iso-C17) + Glycerol 3-phosphate → CMP + proton + Phosphatidylglycerophosphate (15-methyl-hexadecanoyl, iso-C17) in the cytosol. isoheptadecanoyl-CDPdiacylglycerolsn-glycerol-3-phosphate 3-phosphatidyltransferase (EC 2.7.8.5), encoded by WP_001160187.1 or HM46_RS09690 or HM46_RS15450.
- Water + Phosphatidylglycerophosphate (15-methyl-hexadecanoyl, iso-C17) → Phosphatidylglycerol (15-methyl-hexadecanoyl, iso-C17) + hydrogenphosphate in the cytosol. isoheptadecanoyl-Phosphatidylglycerophosphate phosphohydrolase (EC 3.1.3.27), encoded by (WP_000154043.1 or HM46_RS06915) or (WP_001256550.1 or HM46_RS09205).
- CDP-1,2-diisoheptadecanoylglycerol (15-methyl-hexadecanoyl, iso-C17) + L-serine → CMP + proton + Phosphatidylserine (15-methyl-hexadecanoyl, iso-C17) in the cytosol. isoheptadecanoyl-CDPdiacylglycerol-serine O-phosphatidyltransferase (EC 2.7.8.8), encoded by HM46_RS21280.
- proton + Phosphatidylserine (15-methyl-hexadecanoyl, iso-C17) → Carbon dioxide + Phosphatidylethanolamine (15-methyl-hexadecanoyl, iso-C17) in the cytosol. isoheptadecanoyl-phosphatidylserine decarboxylase (EC 4.1.1.65), encoded by HM46_RS12920.
- Glycerol 3-phosphate + Nicotinamide adenine dinucleotide ⇌ Dihydroxyacetone phosphate + proton + Nicotinamide adenine dinucleotide - reduced in the cytosol. Glycerol-3-Phosphate Dehydrogenase (NAD) (EC 1.1.1.94), encoded by HM46_RS19250 or HM46_RS19250.
- Dihydroxyacetone phosphate + Water → glycerone + hydrogenphosphate in the cytosol. Alkaline Phosphatase (EC 3.1.3.1), encoded by HM46_RS06730 or WP_000814388.1.
- Acyl coenzyme A + Dihydroxyacetone phosphate ⇌ 1-acylglycerone 3-phosphate(2-) + Coenzyme A + proton in the cytosol. Acyl-CoA:glycerone-phosphate O-acyltransferase, encoded by HM46_RS13690 or WP_001122786.1.
- Glycerol 3-phosphate + Nicotinamide adenine dinucleotide phosphate → Dihydroxyacetone phosphate + proton + Nicotinamide adenine dinucleotide phosphate - reduced in the cytosol. glycerol-3-phosphate dehydrogenase (NADP) (EC 1.1.1.94), encoded by HM46_RS19250 or HM46_RS19250.
- Glycerol 3-phosphate + Ubiquinone-8 → Dihydroxyacetone phosphate + Ubiquinol-8 in the cytosol. glycerol-3-phosphate dehydrogenase (ubiquinone-8) (EC 1.1.99.5), encoded by WP_000448123.1.
- Glycerol 3-phosphate + Menaquinone 8 → Dihydroxyacetone phosphate + Menaquinol 8 in the cytosol. glycerol-3-phosphate dehydrogenase (menaquinone-8) (EC 1.1.99.5), encoded by HM46_RS14220 or ((WP_001209892.1 or HM46_RS17115) and HM46_RS17110).
- 2-Demethylmenaquinone 8 + Glycerol 3-phosphate → 2-Demethylmenaquinol 8 + Dihydroxyacetone phosphate in the cytosol. glycerol-3-phosphate dehydrogenase (demethylmenaquinone-8) (EC 1.1.99.5), encoded by HM46_RS14220 or ((WP_001209892.1 or HM46_RS17115) and HM46_RS17110).
- Flavin adenine dinucleotide oxidized + Glycerol 3-phosphate → Dihydroxyacetone phosphate + Flavin adenine dinucleotide reduced in the cytosol. glycerol 3 phosphate dehydrogenase FAD irreversible, encoded by (WP_001209892.1 or HM46_RS17115) or HM46_RS14220 or HM46_RS17110 or WP_000448123.1.
- CDP-1,2-ditetradecanoylglycerol + L-serine → CMP + proton + phosphatidylserine (ditetradecanoyl, n-C14:0) in the cytosol. Phosphatidylserine syntase (n-C14:0) (EC 2.7.8.8), encoded by HM46_RS21280.
- proton + phosphatidylserine (ditetradecanoyl, n-C14:0) → Carbon dioxide + phosphatidylethanolamine (ditetradecanoyl, n-C14:0) in the cytosol. Phosphatidylserine decarboxylase (n-C14:0) (EC 4.1.1.65), encoded by HM46_RS12920.
- N-Acyl-L-amino acid + Water ⇌ R total + proton + L-2-Amino acid in the cytosol. N-Acyl-L-amino-acid amidohydrolase, encoded by WP_001277792.1.
- 2 Water + Phosphatidylcholine ⇌ R total 2 position + R total + sn-Glycero-3-phosphocholine + 2 proton in the cytosol. 2-Lysophosphatidylcholine acylhydrolase, encoded by WP_001765419.1.
- 2-Acyl-sn-glycero-3-phosphoethanolamine + Water ⇌ R total + sn-Glycero-3-phosphoethanolamine in the cytosol. L-2-Lysophosphatidylethanolamine aldehydohydrolase, encoded by WP_001765419.1.
- sn-Glycero-3-phosphoethanolamine + Water → Ethanolamine + Glycerol 3-phosphate + proton in the cytosol. Glycerophosphodiester phosphodiesterase (Glycerophosphoethanolamine) (EC 3.1.4.46), encoded by (HM46_RS14130 or WP_000073586.1 or WP_000779079.1) or HM46_RS17100.
- sn-Glycero-3-phosphocholine + Water → Choline + Glycerol 3-phosphate + proton in the cytosol. Glycerophosphodiester Phosphodiesterase (Glycerophosphocholine) (EC 3.1.4.2, 3.1.4.46), encoded by (WP_000073586.1 or HM46_RS14130 or WP_000779079.1) or HM46_RS17100.
- Choline + Nicotinamide adenine dinucleotide phosphate ⇌ betaine aldehyde + proton + Nicotinamide adenine dinucleotide phosphate - reduced in the cytosol. Choline dehydrogenase (NADP), encoded by WP_001058800.1 or HM46_RS22240 or HM46_RS08985 or HM46_RS06470 or HM46_RS02120 or HM46_RS22105 or HM46_RS17730 or WP_000645211.1.
- ATP + Coenzyme A + Pimelate → AMP + Pimeloyl-CoA + Diphosphate in the cytosol. 6-carboxyhexanoate-CoA ligase (EC 6.2.1.14), no gene assigned.
- 1,2-Diacyl-sn-glycerol (didodecanoyl, n-C12:0) + ATP → ADP + proton + 1,2-didodecanoyl-sn-glycerol 3-phosphate in the cytosol. diacylglycerol kinase (n-C12:0) (EC 2.7.1.107), encoded by WP_000002913.1 or HM46_RS13495.
- 1,2-Diacyl-sn-glycerol (ditetradecanoyl, n-C14:0) + ATP → ADP + proton + 1,2-ditetradecanoyl-sn-glycerol 3-phosphate in the cytosol. diacylglycerol kinase (n-C14:0) (EC 2.7.1.107), encoded by HM46_RS13495 or WP_000002913.1.
- 1,2-Diacyl-sn-glycerol (ditetradec-7-enoyl, n-C14:1) + ATP → ADP + proton + 1,2-ditetradec-7-enoyl-sn-glycerol 3-phosphate in the cytosol. diacylglycerol kinase (n-C14:1) (EC 2.7.1.107), encoded by WP_000002913.1 or HM46_RS13495.
- 1,2-Diacyl-sn-glycerol (dihexadecanoyl, n-C16:0) + ATP → ADP + proton + 1,2-dihexadecanoyl-sn-glycerol 3-phosphate in the cytosol. diacylglycerol kinase (n-C16:0) (EC 2.7.1.107), encoded by WP_000002913.1 or HM46_RS13495.
- 1,2-Diacyl-sn-glycerol (dihexadec-9-enoyl, n-C16:1) + ATP → ADP + proton + 1,2-dihexadec-9-enoyl-sn-glycerol 3-phosphate in the cytosol. diacylglycerol kinase (n-C16:1) (EC 2.7.1.107), encoded by HM46_RS13495 or WP_000002913.1.
- 1,2-Diacyl-sn-glycerol (dioctadecanoyl, n-C18:0) + ATP → ADP + proton + 1,2-dioctadecanoyl-sn-glycerol 3-phosphate in the cytosol. diacylglycerol kinase (n-C18:0) (EC 2.7.1.107), encoded by WP_000002913.1 or HM46_RS13495.
- 1,2-Diacyl-sn-glycerol (dioctadec-11-enoyl, n-C18:1) + ATP → ADP + proton + 1,2-dioctadec-11-enoyl-sn-glycerol 3-phosphate in the cytosol. diacylglycerol kinase (n-C18:1) (EC 2.7.1.107), encoded by HM46_RS13495 or WP_000002913.1.
- (2-Aminoethyl)phosphonate + CTP + proton → CMP-2-aminoethylphosphonate + Diphosphate in the cytosol. Ethanolamine-Phosphate Cytidylyltransferase (EC 2.7.7.14), encoded by HM46_RS16025.
- 2-Acyl-Sn-Glycero-3-Phosphocholine + Water → R total + sn-Glycero-3-phosphocholine + proton in the cytosol. 2-Acyl-sn-glycero-3-phosphocholine acylhydrolase, encoded by WP_001765419.1.
- cholesterol + Phosphatidylcholine → lysophosphatidylcholine + cholesterol ester in the cytosol. Phosphatidylcholine:Sterol O-Acyltransferase (EC 2.3.1.43), encoded by HM46_RS19975 or WP_000524936.1 or WP_000118793.1.
- Water + lysophosphatidylcholine → R total + sn-Glycero-3-phosphocholine + proton in the cytosol. Lysophospholipase, encoded by WP_001765419.1.
- 2-Acyl-Sn-Glycero-3-Phosphocholine ⇌ lysophosphatidylcholine in the cytosol. Lysolecithin 2,3-acylmutase, encoded by HM46_RS05490 or WP_000071137.1.
- 1,2-Dianteisoheptadecanoyl-sn-glycerol + ATP → ADP + proton + 1,2-dianteisoheptadecanoyl-sn-glycerol 3-phosphate (14-methyl-hexadecanoyl, anteiso-C17) in the cytosol. anteisoheptadecanoyl-Diacylglycerol kinase (EC 2.7.1.107), encoded by HM46_RS13495 or WP_000002913.1.
- 1,2-Dianteisopentadecanoyl-sn-glycerol + ATP → ADP + proton + 1,2-dianteisopentadecanoyl-sn-glycerol 3-phosphate (12-methyl-tetradecanoyl, anteiso-C15) in the cytosol. anteisopentadecanoyl-Diacylglycerol kinase (EC 2.7.1.107), encoded by WP_000002913.1 or HM46_RS13495.
- 1,2-Diisoheptadecanoyl-sn-glycerol + ATP → ADP + proton + 1,2-diisoheptadecanoyl-sn-glycerol 3-phosphate (15-methyl-hexadecanoyl, iso-C17) in the cytosol. isoheptadecanoyl-Diacylglycerol kinase (EC 2.7.1.107), encoded by WP_000002913.1 or HM46_RS13495.
- 1,2-Diisohexadecanoyl-sn-glycerol + ATP → ADP + proton + 1,2-diisohexadecanoyl-sn-glycerol 3-phosphate (14-methyl-pentadecanoyl, iso-C16) in the cytosol. isohexadecanoyl-Diacylglycerol kinase (EC 2.7.1.107), encoded by WP_000002913.1 or HM46_RS13495.
- 1,2-Diisopentadecanoyl-sn-glycerol + ATP → ADP + proton + 1,2-diisopentadecanoyl-sn-glycerol 3-phosphate (13-methyl-tetradecanoyl, iso-C15) in the cytosol. isopentadecanoyl-Diacylglycerol kinase (EC 2.7.1.107), encoded by WP_000002913.1 or HM46_RS13495.
- 1,2-Diisotetradecanoyl-sn-glycerol + ATP → ADP + proton + 1,2-diisotetradecanoyl-sn-glycerol 3-phosphate (12-methyl-tridecanoyl, iso-C14) in the cytosol. isotetradecanoyl-Diacylglycerol kinase (EC 2.7.1.107), encoded by HM46_RS13495 or WP_000002913.1.
- 1-Acyl-sn-glycero-3-phosphoethanolamine (n-C12:0) + Water → laurate + sn-Glycero-3-phosphoethanolamine + proton in the cytosol. Lysophospholipase L1 (2-acylglycerophosphoethanolamine, n-C12:0) (EC 3.1.1.5), encoded by WP_000487671.1 or HM46_RS17270.
- 1-Acyl-sn-glycero-3-phosphoethanolamine (n-C14:0) + Water → sn-Glycero-3-phosphoethanolamine + proton + tetradecanoate (n-C14:0) in the cytosol. Lysophospholipase L1 (2-acylglycerophosphoethanolamine, n-C14:0) (EC 3.1.1.5), encoded by WP_000487671.1 or HM46_RS17270.
- 1-Acyl-sn-glycero-3-phosphoethanolamine (n-C14:1) + Water → sn-Glycero-3-phosphoethanolamine + proton + tetradecenoate (n-C14:1) in the cytosol. Lysophospholipase L1 (2-acylglycerophosphoethanolamine, n-C14:1) (EC 3.1.1.5), encoded by HM46_RS17270 or WP_000487671.1.
- 1-Acyl-sn-glycero-3-phosphoethanolamine (n-C16:0) + Water → sn-Glycero-3-phosphoethanolamine + proton + Hexadecanoate (n-C16:0) in the cytosol. Lysophospholipase L1 (2-acylglycerophosphoethanolamine, n-C16:0) (EC 3.1.1.5), encoded by HM46_RS17270 or WP_000487671.1.
- 1-Acyl-sn-glycero-3-phosphoethanolamine (n-C16:1) + Water → sn-Glycero-3-phosphoethanolamine + proton + Hexadecenoate (n-C16:1) in the cytosol. Lysophospholipase L1 (2-acylglycerophosphoethanolamine, n-C16:1) (EC 3.1.1.5), encoded by WP_000487671.1 or HM46_RS17270.
- 1-Acyl-sn-glycero-3-phosphoethanolamine (n-C18:0) + Water → sn-Glycero-3-phosphoethanolamine + proton + octadecanoate (n-C18:0) in the cytosol. Lysophospholipase L1 (2-acylglycerophosphoethanolamine, n-C18:0) (EC 3.1.1.5), encoded by WP_000487671.1 or HM46_RS17270.
- 1-Acyl-sn-glycero-3-phosphoethanolamine (n-C18:1) + Water → sn-Glycero-3-phosphoethanolamine + proton + octadecenoate (n-C18:1) in the cytosol. Lysophospholipase L1 (2-acylglycerophosphoethanolamine, n-C18:1) (EC 3.1.1.5), encoded by HM46_RS17270 or WP_000487671.1.
- 1-Acyl-sn-glycero-3-phosphoglycerol (n-C12:0) + Water → laurate + Glycerophosphoglycerol + proton in the cytosol. Lysophospholipase L1 (2-acylglycerophosphoglycerol, n-C12:0) (EC 3.1.1.5), encoded by HM46_RS17270 or WP_000487671.1.
- Glycerophosphoglycerol + Water → Glycerol 3-phosphate + Glycerol + proton in the cytosol. Glycerophosphodiester phosphodiesterase (Glycerophosphoglycerol) (EC 3.1.4.46), encoded by (WP_000073586.1 or HM46_RS14130 or WP_000779079.1) or HM46_RS17100.
- 1-Acyl-sn-glycero-3-phosphoglycerol (n-C14:0) + Water → Glycerophosphoglycerol + proton + tetradecanoate (n-C14:0) in the cytosol. Lysophospholipase L1 (2-acylglycerophosphoglycerol, n-C14:0) (EC 3.1.1.5), encoded by HM46_RS17270 or WP_000487671.1.
- 1-Acyl-sn-glycero-3-phosphoglycerol (n-C14:1) + Water → Glycerophosphoglycerol + proton + tetradecenoate (n-C14:1) in the cytosol. Lysophospholipase L1 (2-acylglycerophosphoglycerol, n-C14:1) (EC 3.1.1.5), encoded by HM46_RS17270 or WP_000487671.1.
- 1-Acyl-sn-glycero-3-phosphoglycerol (n-C16:0) + Water → Glycerophosphoglycerol + proton + Hexadecanoate (n-C16:0) in the cytosol. Lysophospholipase L1 (2-acylglycerophosphoglycerol, n-C16:0) (EC 3.1.1.5), encoded by HM46_RS17270 or WP_000487671.1.
- 1-Acyl-sn-glycero-3-phosphoglycerol (n-C16:1) + Water → Glycerophosphoglycerol + proton + Hexadecenoate (n-C16:1) in the cytosol. Lysophospholipase L1 (2-acylglycerophosphoglycerol, n-C16:1) (EC 3.1.1.5), encoded by WP_000487671.1 or HM46_RS17270.
- 1-Acyl-sn-glycero-3-phosphoglycerol (n-C18:0) + Water → Glycerophosphoglycerol + proton + octadecanoate (n-C18:0) in the cytosol. Lysophospholipase L1 (2-acylglycerophosphoglycerol, n-C18:0) (EC 3.1.1.5), encoded by WP_000487671.1 or HM46_RS17270.
- 1-Acyl-sn-glycero-3-phosphoglycerol (n-C18:1) + Water → Glycerophosphoglycerol + proton + octadecenoate (n-C18:1) in the cytosol. Lysophospholipase L1 (2-acylglycerophosphoglycerol, n-C18:1) (EC 3.1.1.5), encoded by HM46_RS17270 or WP_000487671.1.
- 2-dodecanoyl-sn-glycerol 3-phosphate + Water → laurate + Glycerol 3-phosphate + 2 proton in the cytosol. Lysophospholipase L2 (2-acylglycerophosphotidate, n-C12:0) (EC 3.1.1.5), encoded by WP_000487671.1 or HM46_RS17270.
- 2-tetradecanoyl-sn-glycerol 3-phosphate + Water → Glycerol 3-phosphate + 2 proton + tetradecanoate (n-C14:0) in the cytosol. Lysophospholipase L2 (2-acylglycerophosphotidate, n-C14:0) (EC 3.1.1.5), encoded by HM46_RS17270 or WP_000487671.1.
- 2-tetradec-7-enoyl-sn-glycerol 3-phosphate + Water → Glycerol 3-phosphate + 2 proton + tetradecenoate (n-C14:1) in the cytosol. Lysophospholipase L2 (2-acylglycerophosphotidate, n-C14:1) (EC 3.1.1.5), encoded by WP_000487671.1 or HM46_RS17270.
- 2-hexadecanoyl-sn-glycerol 3-phosphate + Water → Glycerol 3-phosphate + 2 proton + Hexadecanoate (n-C16:0) in the cytosol. Lysophospholipase L2 (2-acylglycerophosphotidate, n-C16:0) (EC 3.1.1.5), encoded by HM46_RS17270 or WP_000487671.1.
- 2-hexadec-9-enoyl-sn-glycerol 3-phosphate + Water → Glycerol 3-phosphate + 2 proton + Hexadecenoate (n-C16:1) in the cytosol. Lysophospholipase L2 (2-acylglycerophosphotidate, n-C16:1) (EC 3.1.1.5), encoded by HM46_RS17270 or WP_000487671.1.
- 2-octadecanoyl-sn-glycerol 3-phosphate + Water → Glycerol 3-phosphate + 2 proton + octadecanoate (n-C18:0) in the cytosol. Lysophospholipase L2 (2-acylglycerophosphotidate, n-C18:0) (EC 3.1.1.5), encoded by WP_000487671.1 or HM46_RS17270.
- 2-octadec-11-enoyl-sn-glycerol 3-phosphate + Water → Glycerol 3-phosphate + 2 proton + octadecenoate (n-C18:1) in the cytosol. Lysophospholipase L2 (2-acylglycerophosphotidate, n-C18:1) (EC 3.1.1.5), encoded by HM46_RS17270 or WP_000487671.1.
- 2-Acyl-sn-glycero-3-phosphoethanolamine (n-C12:0) + Water → laurate + sn-Glycero-3-phosphoethanolamine + proton in the cytosol. Lysophospholipase L2 (2-acylglycerophosphoethanolamine, n-C12:0) (EC 3.1.1.5), encoded by HM46_RS17270 or WP_000487671.1.
- 2-Acyl-sn-glycero-3-phosphoethanolamine (n-C14:0) + Water → sn-Glycero-3-phosphoethanolamine + proton + tetradecanoate (n-C14:0) in the cytosol. Lysophospholipase L2 (2-acylglycerophosphoethanolamine, n-C14:0) (EC 3.1.1.5), encoded by WP_000487671.1 or HM46_RS17270.
- 2-Acyl-sn-glycero-3-phosphoethanolamine (n-C14:1) + Water → sn-Glycero-3-phosphoethanolamine + proton + tetradecenoate (n-C14:1) in the cytosol. Lysophospholipase L2 (2-acylglycerophosphoethanolamine, n-C14:1) (EC 3.1.1.5), encoded by HM46_RS17270 or WP_000487671.1.
- 2-Acyl-sn-glycero-3-phosphoethanolamine (n-C16:0) + Water → sn-Glycero-3-phosphoethanolamine + proton + Hexadecanoate (n-C16:0) in the cytosol. Lysophospholipase L2 (2-acylglycerophosphoethanolamine, n-C16:0) (EC 3.1.1.5), encoded by WP_000487671.1 or HM46_RS17270.
- 2-Acyl-sn-glycero-3-phosphoethanolamine (n-C16:1) + Water → sn-Glycero-3-phosphoethanolamine + proton + Hexadecenoate (n-C16:1) in the cytosol. Lysophospholipase L2 (2-acylglycerophosphoethanolamine, n-C16:1) (EC 3.1.1.5), encoded by HM46_RS17270 or WP_000487671.1.
- 2-Acyl-sn-glycero-3-phosphoethanolamine (n-C18:0) + Water → sn-Glycero-3-phosphoethanolamine + proton + octadecanoate (n-C18:0) in the cytosol. Lysophospholipase L2 (2-acylglycerophosphoethanolamine, n-C18:0) (EC 3.1.1.5), encoded by HM46_RS17270 or WP_000487671.1.
- 2-Acyl-sn-glycero-3-phosphoethanolamine (n-C18:1) + Water → sn-Glycero-3-phosphoethanolamine + proton + octadecenoate (n-C18:1) in the cytosol. Lysophospholipase L2 (2-acylglycerophosphoethanolamine, n-C18:1) (EC 3.1.1.5), encoded by HM46_RS17270 or WP_000487671.1.
- 2-Acyl-sn-glycero-3-phosphoglycerol (n-C12:0) + Water → laurate + Glycerophosphoglycerol + proton in the cytosol. Lysophospholipase L2 (2-acylglycerophosphoglycerol, n-C12:0) (EC 3.1.1.5), encoded by HM46_RS17270 or WP_000487671.1.
- 2-Acyl-sn-glycero-3-phosphoglycerol (n-C14:0) + Water → Glycerophosphoglycerol + proton + tetradecanoate (n-C14:0) in the cytosol. Lysophospholipase L2 (2-acylglycerophosphoglycerol, n-C14:0) (EC 3.1.1.5), encoded by HM46_RS17270 or WP_000487671.1.
- 2-Acyl-sn-glycero-3-phosphoglycerol (n-C14:1) + Water → Glycerophosphoglycerol + proton + tetradecenoate (n-C14:1) in the cytosol. Lysophospholipase L2 (2-acylglycerophosphoglycerol, n-C14:1) (EC 3.1.1.5), encoded by WP_000487671.1 or HM46_RS17270.
- 2-Acyl-sn-glycero-3-phosphoglycerol (n-C16:0) + Water → Glycerophosphoglycerol + proton + Hexadecanoate (n-C16:0) in the cytosol. Lysophospholipase L2 (2-acylglycerophosphoglycerol, n-C16:0) (EC 3.1.1.5), encoded by WP_000487671.1 or HM46_RS17270.
- 2-Acyl-sn-glycero-3-phosphoglycerol (n-C16:1) + Water → Glycerophosphoglycerol + proton + Hexadecenoate (n-C16:1) in the cytosol. Lysophospholipase L2 (2-acylglycerophosphoglycerol, n-C16:1) (EC 3.1.1.5), encoded by WP_000487671.1 or HM46_RS17270.
- 2-Acyl-sn-glycero-3-phosphoglycerol (n-C18:0) + Water → Glycerophosphoglycerol + proton + octadecanoate (n-C18:0) in the cytosol. Lysophospholipase L2 (2-acylglycerophosphoglycerol, n-C18:0) (EC 3.1.1.5), encoded by HM46_RS17270 or WP_000487671.1.
- 2-Acyl-sn-glycero-3-phosphoglycerol (n-C18:1) + Water → Glycerophosphoglycerol + proton + octadecenoate (n-C18:1) in the cytosol. Lysophospholipase L2 (2-acylglycerophosphoglycerol, n-C18:1) (EC 3.1.1.5), encoded by WP_000487671.1 or HM46_RS17270.
- Water + Serine phosphoethanolamine ⇌ O-phosphonatoethanaminium(1-) + proton + L-serine in the cytosol. Serine-phosphoethanolamine ethanolaminephosphohydrolase, encoded by HM46_RS04795.
- CTP + O-phosphonatoethanaminium(1-) + proton → CDP-ethanolamine(1-) + Diphosphate in the cytosol. Phosphoethanolamine Cytidyltransferase (EC 2.7.7.14), encoded by HM46_RS16025.
- 1-alkyl 2-acylglycerol + CDP-ethanolamine(1-) + proton → 1-alkyl 2-acylglycerol 3-phosphoethanolamine + CMP + Water in the cytosol. Alkyl Acylglycerol Phosphoethanolamine Transferase, encoded by WP_000964122.1 or HM46_RS00590.
- S-Adenosyl-L-methionine + O-phosphonatoethanaminium(1-) ⇌ N-methylethanolaminium phosphate(1-) + S-Adenosyl-L-homocysteine + proton in the cytosol. S-Adenosyl-L-Methionine:Ethanolamine-Phosphate N-Methyltransferase (EC 2.1.1.103), encoded by WP_019843081.1.
- N-methylethanolaminium phosphate(1-) + CTP + proton ⇌ CDP-N-methylethanolamine + Diphosphate in the cytosol. CTP:N-methylethanolamine-phosphate cytidylyltransferase, encoded by HM46_RS03095 or WP_000246138.1.